One subsystem of Lactobacillus paracasei subsp. paracasei CNCM I-4648 (Tjmoutinho/Lactobacillus), a genome-scale metabolic model of Lacticaseibacillus paracasei subsp. paracasei: 9 reactions and 3 genes.
The model file names no subsystems; reactions are grouped by the subsystem or pathway that their identifiers have in BiGG, VMH, KEGG or MetaCyc, so a group may be only a fragment of its pathway.

1. butyryl-[acyl-carrier protein]:malonyl-[acyl-carrier-protein] C-acyltransferase (decarboxylating), EC 2.3.1.179, 2.3.1.180, 2.3.1.41
   Butyryl-ACP + Malonyl-acyl-carrierprotein- -> CO2 + 3-Oxohexanoyl-[acp] + ACP  (cytosol)
   Genes: 1256215_._3_._peg_._2786 and 1256215_._3_._peg_._815

2. Acyl-[acyl-carrier-protein]:malonyl-[acyl-carrier-protein] C-acyltransferase (decarboxylating), EC 2.3.1.179, 2.3.1.180, 2.3.1.41
   Malonyl-acyl-carrierprotein- + Acetyl-ACP <-> CO2 + Acetoacetyl-ACP + ACP  (cytosol)
   Genes: 1256215_._3_._peg_._2786 and 1256215_._3_._peg_._815

3. acetyl-CoA:[acyl-carrier-protein] S-acetyltransferase, EC 2.3.1.179, 2.3.1.180, 2.3.1.38
   Acetyl-CoA + ACP <-> CoA + Acetyl-ACP  (cytosol)
   Genes: 1256215_._3_._peg_._2786 and 1256215_._3_._peg_._815

4. hexanoyl-[acyl-carrier protein]:malonyl-[acyl-carrier-protein] C-acyltransferase (decarboxylating), EC 2.3.1.179, 2.3.1.180, 2.3.1.41
   H+ + Hexanoyl-ACP + Malonyl-acyl-carrierprotein- -> CO2 + 3-oxooctanoyl-acp + ACP  (cytosol)
   Genes: 1256215_._3_._peg_._2786 and 1256215_._3_._peg_._815

5. Decanoyl-[acyl-carrier protein]:malonyl-[acyl-carrier-protein] C-acyltransferase (decarboxylating), EC 2.3.1.179, 2.3.1.180, 2.3.1.41
   Decanoyl-ACP + Malonyl-acyl-carrierprotein- -> CO2 + 3-oxododecanoyl-acp + ACP  (cytosol)
   Genes: 1256215_._3_._peg_._2786 and 1256215_._3_._peg_._815

6. dodecanoyl-[acyl-carrier-protein]:malonyl-[acyl-carrier-protein] C-acyltransferase (decarboxylating), EC 2.3.1.179, 2.3.1.180, 2.3.1.41
   Dodecanoyl-ACP + Malonyl-acyl-carrierprotein- -> CO2 + 3-oxotetradecanoyl-acp + ACP  (cytosol)
   Genes: 1256215_._3_._peg_._2786 and 1256215_._3_._peg_._815

7. Palmitate:CoA ligase (AMP-forming), EC 6.2.1.3
   ATP + CoA + Palmitate -> PPi + AMP + H+ + Palmitoyl-CoA  (cytosol)
   Genes: 1256215_._3_._peg_._652

8. Tetradecanoyl-[acyl-carrier protein]:malonyl-[acyl-carrier-protein] C-acyltransferase (decarboxylating), EC 2.3.1.179, 2.3.1.180, 2.3.1.41
   Myristoyl-ACP + Malonyl-acyl-carrierprotein- -> CO2 + 3-oxohexadecanoyl-acp + ACP  (cytosol)
   Genes: 1256215_._3_._peg_._2786 and 1256215_._3_._peg_._815

9. Octanoyl-[acyl-carrier protein]:malonyl-[acyl-carrier-protein] C-acyltransferase (decarboxylating), EC 2.3.1.179, 2.3.1.180, 2.3.1.41
   Octanoyl-ACP + Malonyl-acyl-carrierprotein- -> CO2 + 3-oxodecanoyl-acp + ACP  (cytosol)
   Genes: 1256215_._3_._peg_._2786 and 1256215_._3_._peg_._815

Genes: 1256215_._3_._peg_._2786, 1256215_._3_._peg_._815, 1256215_._3_._peg_._652

Subsystem: Fatty acid biosynthesis